One subsystem of Gut microbiome atlas model msp_0457, a genome-scale metabolic model of Faecalibacterium prausnitzii 9 (metagenomic species pangenome msp_0457): 37 reactions.
The model file names no subsystems; reactions are grouped by the subsystem or pathway that their identifiers have in BiGG, VMH, KEGG or MetaCyc, so a group may be only a fragment of its pathway.

1. Acetyl-CoA:carbon-dioxide ligase (ADP-forming), EC 6.4.1.2
   ATP + Acetyl-CoA + H2CO3 <=> ADP + Phosphate + H+ + Malonyl-CoA  (cytosol)

2. malonyl-ACP:[acyl-carrier-protein] transferase, EC 2.3.1.0, 2.3.1.39, 2.3.1.85, 2.3.1.86
   Malonyl-CoA + ACP <=> CoA + Malonyl-acyl-carrierprotein-  (cytosol)

3. Octanoyl-[acyl-carrier protein]:malonyl-[acyl-carrier-protein], EC 2.3.1.41, 2.3.1.85, 2.3.1.86, 2.3.1.179, 2.3.1.180
   H+ + Octanoyl-ACP + Malonyl-acyl-carrierprotein- => CO2 + 3-oxodecanoyl-acp + ACP  (cytosol)

4. (3R)-3-Hydroxydecanoyl-[acyl-carrier-protein]:NADP+ oxidoreductase, EC 1.1.1.100, 2.3.1.85, 2.3.1.86
   NADPH + H+ + 3-oxodecanoyl-acp => NADP + (R)-3-Hydroxydecanoyl-[acyl-carrier protein]  (cytosol)

5. (3R)-3-Hydroxybutanoyl-[acyl-carrier-protein] hydro-lyase, EC 2.3.1.85, 2.3.1.86, 4.2.1.58, 4.2.1.60, 4.2.1.61
   (R)-3-Hydroxydecanoyl-[acyl-carrier protein] <=> H2O + (2E)-Decenoyl-[acp]  (cytosol)

6. Decanoyl-[acyl-carrier protein]:malonyl-CoA, EC 1.3.1.9, 2.3.1.86
   NADH + H+ + (2E)-Decenoyl-[acp] => NAD + Decanoyl-ACP  (cytosol)

7. Decanoyl-[acyl-carrier protein]:malonyl-[acyl-carrier-protein], EC 2.3.1.41, 2.3.1.85, 2.3.1.86, 2.3.1.179, 2.3.1.180
   H+ + Decanoyl-ACP + Malonyl-acyl-carrierprotein- => CO2 + 3-oxododecanoyl-acp + ACP  (cytosol)

8. (3R)-3-Hydroxydodecanoyl-[acyl-carrier-protein]:NADP+ oxidoreductase, EC 1.1.1.100, 2.3.1.85, 2.3.1.86
   NADPH + H+ + 3-oxododecanoyl-acp => NADP + D-3-Hydroxydodecanoyl-[acp]  (cytosol)

9. (3R)-3-Hydroxybutanoyl-[acyl-carrier-protein] hydro-lyase, EC 2.3.1.85, 2.3.1.86, 4.2.1.58, 4.2.1.60, 4.2.1.61
   D-3-Hydroxydodecanoyl-[acp] <=> H2O + (2E)-Dodecenoyl-[acp]  (cytosol)

10. Dodecanoyl-[acyl-carrier protein]:malonyl-CoA, EC 1.3.1.9, 2.3.1.86
   NADH + H+ + (2E)-Dodecenoyl-[acp] => NAD + Dodecanoyl-ACP  (cytosol)

11. dodecanoyl-[acyl-carrier-protein]:malonyl-[acyl-carrier-protein], EC 2.3.1.41, 2.3.1.85, 2.3.1.86, 2.3.1.179, 2.3.1.180
   H+ + Dodecanoyl-ACP + Malonyl-acyl-carrierprotein- => CO2 + 3-oxotetradecanoyl-acp + ACP  (cytosol)

12. (3R)-3-Hydroxytetradecanoyl-[acyl-carrier-protein]:NADP+, EC 1.1.1.100, 2.3.1.85, 2.3.1.86
   NADPH + H+ + 3-oxotetradecanoyl-acp => NADP + HMA  (cytosol)

13. (3R)-3-Hydroxypalmitoyl-[acyl-carrier-protein] hydro-lyase, EC 2.3.1.85, 2.3.1.86, 4.2.1.61
   HMA <=> H2O + (2E)-Tetradecenoyl-[acp]  (cytosol)

14. Tetradecanoyl-[acyl-carrier protein]:malonyl-CoA, EC 1.3.1.9, 2.3.1.86
   NADH + H+ + (2E)-Tetradecenoyl-[acp] => NAD + Myristoyl-ACP  (cytosol)

15. Tetradecanoyl-[acyl-carrier protein]:malonyl-[acyl-carrier-protein], EC 2.3.1.41, 2.3.1.85, 2.3.1.86, 2.3.1.179, 2.3.1.180
   H+ + Myristoyl-ACP + Malonyl-acyl-carrierprotein- => CO2 + 3-oxohexadecanoyl-acp + ACP  (cytosol)

16. (3R)-3-Hydroxypalmitoyl-[acyl-carrier-protein]:NADP+ oxidoreductase, EC 1.1.1.100, 2.3.1.85, 2.3.1.86
   NADPH + H+ + 3-oxohexadecanoyl-acp => NADP + R-3-hydroxypalmitoyl-acyl-carrierprotein-  (cytosol)

17. (3R)-3-Hydroxypalmitoyl-[acyl-carrier-protein] hydro-lyase, EC 2.3.1.85, 2.3.1.86, 4.2.1.61
   R-3-hydroxypalmitoyl-acyl-carrierprotein- <=> H2O + (2E)-Hexadecenoyl-[acp]  (cytosol)

18. Hexadecanoyl-[acyl-carrier protein]:malonyl-CoA, EC 1.3.1.9, 2.3.1.86
   NADH + H+ + (2E)-Hexadecenoyl-[acp] => NAD + hexadecanoyl-acp  (cytosol)

19. Dodecanoyl-[acyl-carrier-protein] hydrolase, EC 3.1.2.21, 3.1.2.14
   H2O + Dodecanoyl-ACP => H+ + ddca + ACP  (cytosol)

20. fatty-acyl-ACP hydrolase, EC 3.1.2.14, 3.1.2.-
   H2O + Decanoyl-ACP => H+ + Decanoate + ACP  (cytosol)

21. butyryl-[acyl-carrier protein]:malonyl-[acyl-carrier-protein], EC 2.3.1.41, 2.3.1.85, 2.3.1.86, 2.3.1.179, 2.3.1.180
   H+ + Butyryl-ACP + Malonyl-acyl-carrierprotein- => CO2 + 3-Oxohexanoyl-[acp] + ACP  (cytosol)

22. (3R)-3-Hydroxyhexanoyl-[acyl-carrier-protein]:NADP+ oxidoreductase, EC 1.1.1.100, 2.3.1.85, 2.3.1.86
   NADPH + H+ + 3-Oxohexanoyl-[acp] => NADP + D-3-Hydroxyhexanoyl-[acp]  (cytosol)

23. (3R)-3-Hydroxybutanoyl-[acyl-carrier-protein] hydro-lyase, EC 2.3.1.85, 2.3.1.86, 4.2.1.58
   D-3-Hydroxyhexanoyl-[acp] <=> H2O + (2E)-Hexenoyl-[acp]  (cytosol)

24. Hexanoyl-[acyl-carrier protein]:malonyl-CoA, EC 1.3.1.9, 2.3.1.86
   NADH + H+ + (2E)-Hexenoyl-[acp] => NAD + Hexanoyl-ACP  (cytosol)

25. hexanoyl-[acyl-carrier protein]:malonyl-[acyl-carrier-protein], EC 2.3.1.41, 2.3.1.85, 2.3.1.86, 2.3.1.179, 2.3.1.180
   H+ + Hexanoyl-ACP + Malonyl-acyl-carrierprotein- => CO2 + 3-oxooctanoyl-acp + ACP  (cytosol)

26. (3R)-3-Hydroxyoctanoyl-[acyl-carrier-protein]:NADP+ oxidoreductase, EC 1.1.1.100, 2.3.1.85, 2.3.1.86
   NADPH + H+ + 3-oxooctanoyl-acp => NADP + (R)-3-Hydroxyoctanoyl-[acyl-carrier protein]  (cytosol)

27. (3R)-3-Hydroxybutanoyl-[acyl-carrier-protein] hydro-lyase, EC 2.3.1.85, 2.3.1.86, 4.2.1.58, 4.2.1.59, 4.2.1.61
   (R)-3-Hydroxyoctanoyl-[acyl-carrier protein] <=> H2O + (2E)-Octenoyl-[acp]  (cytosol)

28. Octanoyl-[acyl-carrier protein]:malonyl-CoA, EC 1.3.1.9, 2.3.1.86
   NADH + H+ + (2E)-Octenoyl-[acp] => NAD + Octanoyl-ACP  (cytosol)

29. fatty-acyl-ACP hydrolase, EC 3.1.2.14, 3.1.2.-
   H2O + Octanoyl-ACP => H+ + octanoate + ACP  (cytosol)

30. Acyl-[acyl-carrier-protein]:malonyl-[acyl-carrier-protein], EC 2.3.1.41, 2.3.1.85, 2.3.1.86, 2.3.1.179, 2.3.1.180
   H+ + Malonyl-acyl-carrierprotein- + Acetyl-ACP => CO2 + Acetoacetyl-ACP + ACP  (cytosol)

31. (3R)-3-Hydroxybutanoyl-[acyl-carrier protein]:NADP+ oxidoreductase, EC 1.1.1.100, 2.3.1.85, 2.3.1.86
   NADP + (R)-3-Hydroxybutanoyl-[acyl-carrier protein] <=> NADPH + H+ + Acetoacetyl-ACP  (cytosol)

32. Palmitate:CoA ligase (AMP-forming), EC 6.2.1.3
   ATP + CoA + H+ + Palmitate => PPi + AMP + Palmitoyl-CoA  (cytosol)

33. (3R)-3-Hydroxybutanoyl-[acyl-carrier-protein] hydro-lyase, EC 4.2.1.58
   (R)-3-Hydroxybutanoyl-[acyl-carrier protein] <=> H2O + But-2-enoyl-[acyl-carrier protein]  (cytosol)

34. Butyryl-[acyl-carrier protein]:malonyl-CoA, EC 1.3.1.9, 2.3.1.86
   NADH + H+ + But-2-enoyl-[acyl-carrier protein] => NAD + Butyryl-ACP  (cytosol)

35. 3oxoacyl-acp reductase (c18:0), EC 1.1.1.100
   NADPH + H+ + 3-Oxostearoyl-[acp] => NADP + 3-Hydroxystearoyl-[acp]  (cytosol)

36. 3hydroxyacyl-acp dehydratase (c18:0), EC 4.2.1.-
   H2O + (2E)-Octadecenoyl-[acp] => 3-Hydroxystearoyl-[acp]  (cytosol)

37. rxn07579, EC 1.3.1.-
   NADH + H+ + (2E)-Octadecenoyl-[acp] => NAD + Stearoyl-[acyl-carrier protein]  (cytosol)

Subsystem: Fatty acid biosynthesis